# Metabolic pathways - Corynebacterium occultum (part 6 of 6)
KEGG pathway cok01100
Organism: Corynebacterium occultum (Prokaryotes > Bacteria > Actinomycetota > Corynebacterium)
Derived from the reference map by orthology, which does not show that the pathway is active here.

[Further reactions]
* 3-Hydroxy-5,9,17-trioxo-4,5:9,10-disecoandrosta-1(10),2-dien-4-oate <=> 3-[(3aS,4S,7aS)-7a-Methyl-1,5-dioxo-octahydro-1H-inden-4-yl]propanoate. 3-Hydroxy-5,9,17-trioxo-4,5:9,10-disecoandrosta-1(10),2-dien-4-oate + H2O <=> 3-[(3aS,4S,7aS)-7a-Methyl-1,5-dioxo-octahydro-1H-inden-4-yl]propanoate + (2Z,4Z)-2-Hydroxyhexa-2,4-dienoate (R09883, EC 3.7.1.17). Catalysed by 4,5:9,10-diseco-3-hydroxy-5,9,17-trioxoandrosta-1(10),2-diene-4-oate hydrolase: hsaD1 (COCCU_00295).
* dTTP <=> dTMP. dTTP + H2O <=> dTMP + Diphosphate (R11323, EC 3.6.1.-). Catalysed by nucleoside triphosphate pyrophosphatase: maf.
* Thymidine <=> dTMP. dTMP + H2O <=> Thymidine + Orthophosphate (R01569, EC 3.1.3.5). Catalysed by 5'-nucleotidase: yhcR; 5'-nucleotidase: nagD.
* Biotin <=> Biotinyl-5'-AMP. ATP + Biotin <=> Diphosphate + Biotinyl-5'-AMP (R01074, EC 6.3.4.15). Catalysed by BirA family transcriptional regulator, biotin operon repressor / biotin---[acetyl-CoA-carboxylase] ligase: birA (COCCU_03100).
* Biotinyl-5'-AMP <=> Holo-[carboxylase]. Biotinyl-5'-AMP + Apo-[carboxylase] <=> AMP + Holo-[carboxylase] (R05145, EC 6.3.4.15). Catalysed by BirA family transcriptional regulator, biotin operon repressor / biotin---[acetyl-CoA-carboxylase] ligase: birA.
* HCO3- <=> CO2. HCO3- + H+ <=> CO2 + H2O (R10092, EC 4.2.1.1). Catalysed by carbonic anhydrase: mtcA2 (COCCU_11945).
* ADP-glucose <=> alpha-Maltose 1-phosphate. ADP-glucose + D-Glucose 1-phosphate <=> ADP + alpha-Maltose 1-phosphate (R11530, EC 2.4.1.342). Catalysed by alpha-maltose-1-phosphate synthase: glgA (COCCU_05320).
* alpha-Maltose 1-phosphate <=> Amylose. alpha-Maltose 1-phosphate + Amylose(n) <=> Orthophosphate + Amylose(n+2) (R09994, EC 2.4.99.16). Catalysed by starch synthase (maltosyl-transferring): glgE (COCCU_05805).
* Maltose <=> D-Glucose. Amylose + n D-Glucose <=> n Maltose (R05196, EC 2.4.1.25). Catalysed by 4-alpha-glucanotransferase: malQ.
* 4a-Hydroxytetrahydrobiopterin <=> Dihydrobiopterin. 4a-Hydroxytetrahydrobiopterin <=> Dihydrobiopterin + H2O (R04734, EC 4.2.1.96). Catalysed by 4a-hydroxytetrahydrobiopterin dehydratase: COCCU_02125.
* Tetrahydrobiopterin <=> 7,8-Dihydrobiopterin. Tetrahydrobiopterin + NADP+ <=> 7,8-Dihydrobiopterin + NADPH + H+ (R11765, EC 1.5.1.3). Catalysed by dihydrofolate reductase: folA.
* Naringenin <=> Naringenin 7-O-beta-D-glucoside. Naringenin 7-O-beta-D-glucoside + H2O <=> Naringenin + beta-D-Glucose (R13081, EC 3.2.1.21). Catalysed by beta-glucosidase: bglX.
* (S)-4-Hydroxymandelonitrile <=> Dhurrin. Dhurrin + H2O <=> (S)-4-Hydroxymandelonitrile + beta-D-Glucose (R10035, EC 3.2.1.21). Catalysed by beta-glucosidase: bglX.
* Reduced FMN <=> FMN. Reduced FMN + NADP+ <=> FMN + NADPH + H+ (R05706, EC 1.5.1.38). Catalysed by FMN reductase: ssuE.
* 2-Hydroxyhepta-2,4-dienedioate <=> 2,4-Dihydroxyhept-2-enedioate. 2-Hydroxyhepta-2,4-dienedioate + H2O <=> 2,4-Dihydroxyhept-2-enedioate (R06897, EC 4.2.1.-). Catalysed by 2-oxo-hept-3-ene-1,7-dioate hydratase: mhpD3 (COCCU_11630), mhpD4 (COCCU_13920).
* 2-Oxohept-3-enedioate <=> 2,4-Dihydroxyhept-2-enedioate. 2-Oxohept-3-enedioate + H2O <=> 2,4-Dihydroxyhept-2-enedioate (R04132, EC 4.2.1.-). Catalysed by 2-oxo-hept-3-ene-1,7-dioate hydratase: mhpD3, mhpD4.
* Propanoate <=> Propanoyl-CoA. ATP + Propanoate + CoA <=> AMP + Diphosphate + Propanoyl-CoA (R00925, EC 6.2.1.1). Catalysed by acetyl-CoA synthetase: acsA2.
* Propanoate <=> Propanoyl phosphate. ATP + Propanoate <=> ADP + Propanoyl phosphate (R01353, EC 2.7.2.1). Catalysed by acetate kinase: ackA.
* D-Tagatose 6-phosphate <=> D-Tagatose 1,6-bisphosphate. D-Tagatose 6-phosphate + ATP <=> D-Tagatose 1,6-bisphosphate + ADP (R03236, EC 2.7.1.11). Catalysed by ATP-dependent phosphofructokinase / diphosphate-dependent phosphofructokinase: pfkA.
* myo-Inositol 4-phosphate <=> myo-Inositol. myo-Inositol 4-phosphate + H2O <=> myo-Inositol + Orthophosphate (R01186, EC 3.1.3.25). Catalysed by myo-inositol-1(or 4)-monophosphatase: suhB2, impA.
* 3,4-Dihydroxymandelaldehyde <=> 3,4-Dihydroxyphenylethyleneglycol. 3,4-Dihydroxyphenylethyleneglycol + NAD+ <=> 3,4-Dihydroxymandelaldehyde + NADH + H+ (R04880, EC 1.1.1.1). Catalysed by alcohol dehydrogenase, propanol-preferring: adhT, adh.
* N-Methylhydantoin <=> N-Carbamoylsarcosine. ATP + N-Methylhydantoin + 2 H2O <=> ADP + Orthophosphate + N-Carbamoylsarcosine (R03187, EC 3.5.2.14). Catalysed by N-methylhydantoinase A: apc1 (COCCU_01200); N-methylhydantoinase B: apc2 (COCCU_01205).
* L-Glutamate 5-semialdehyde <=> L-Glutamate. L-Glutamate 5-semialdehyde + NAD+ + H2O <=> L-Glutamate + NADH + H+ (R00245, EC 1.2.1.88). Catalysed by RHH-type transcriptional regulator, proline utilization regulon repressor / proline dehydrogenase / delta 1-pyrroline-5-carboxylate dehydrogenase: putA.
* 3'-Phosphoadenylyl sulfate <=> Adenylyl sulfate. 3'-Phosphoadenylyl sulfate + H2O <=> Adenylyl sulfate + Orthophosphate (R00508, EC 3.1.3.7). Catalysed by 3'(2'), 5'-bisphosphate nucleotidase: cysQ (COCCU_03870); bifunctional oligoribonuclease and PAP phosphatase NrnA: nrnA (COCCU_08690).
* UDP-L-arabinose <=> UDP-L-arabinofuranose (R09009, EC 5.4.99.9). Catalysed by UDP-galactopyranose mutase: glf.
* Raffinose <=> Melibiose. Raffinose + H2O <=> Melibiose + D-Fructose (R02410, EC 3.2.1.26). Catalysed by beta-fructofuranosidase: scrB.
* Stachyose <=> D-Gal alpha 1->6D-Gal alpha 1->6D-Glucose. Stachyose + H2O <=> D-Gal alpha 1->6D-Gal alpha 1->6D-Glucose + D-Fructose (R03635, EC 3.2.1.26). Catalysed by beta-fructofuranosidase: scrB.
* sn-Glycerol 3-phosphate <=> Glycerol. sn-Glycerol 3-phosphate + H2O <=> Glycerol + Orthophosphate (R00841, EC 3.1.3.21). Catalysed by glycerol-1-phosphatase: yutF (COCCU_06760).
* sn-Glycerol 3-phosphate <=> Glycerone phosphate. sn-Glycerol 3-phosphate + NAD+ <=> Glycerone phosphate + NADH + H+ (R00842, EC 1.1.1.94). Catalysed by glycerol-3-phosphate dehydrogenase (NAD(P)+): gpsA (COCCU_06320).
* sn-Glycerol 3-phosphate <=> Glycerone phosphate. sn-Glycerol 3-phosphate + NADP+ <=> Glycerone phosphate + NADPH + H+ (R00844, EC 1.1.1.94). Catalysed by glycerol-3-phosphate dehydrogenase (NAD(P)+): gpsA.
* sn-Glycerol 3-phosphate <=> Glycerol. ATP + Glycerol <=> ADP + sn-Glycerol 3-phosphate (R00847, EC 2.7.1.30). Catalysed by glycerol kinase: glpK (COCCU_13250).
* sn-Glycerol 3-phosphate <=> Glycerone phosphate. sn-Glycerol 3-phosphate + FAD <=> Glycerone phosphate + FADH2 (R00848, EC 1.1.5.3). Catalysed by glycerol-3-phosphate dehydrogenase: glpD (COCCU_10410).
* N-Acetyl-D-glucosamine 6-phosphate <=> D-Glucosamine 6-phosphate. N-Acetyl-D-glucosamine 6-phosphate + H2O <=> D-Glucosamine 6-phosphate + Acetate (R02059, EC 3.5.1.25). Catalysed by N-acetylglucosamine-6-phosphate deacetylase: nagA (COCCU_11900).
* CDP-diacylglycerol <=> Phosphatidylglycerophosphate. CDP-diacylglycerol + sn-Glycerol 3-phosphate <=> CMP + Phosphatidylglycerophosphate (R01801, EC 2.7.8.5). Catalysed by CDP-diacylglycerol---glycerol-3-phosphate 3-phosphatidyltransferase: pgsA2 (COCCU_08590).
* Cardiolipin <=> Phosphatidylglycerol. 2 Phosphatidylglycerol <=> Cardiolipin + Glycerol (R07390, EC 2.7.8.-). Catalysed by cardiolipin synthase A/B: cls (COCCU_12340).
* D-Glucose 6-phosphate <=> D-Glucose. ATP + D-Glucose <=> ADP + D-Glucose 6-phosphate (R00299, EC 2.7.1.2). Catalysed by glucokinase: glkA, glcK.
* D-Glucose 6-phosphate <=> D-Fructose 6-phosphate (R00771, EC 5.3.1.9). Catalysed by glucose-6-phosphate isomerase: pgi.
* D-Glucose 6-phosphate <=> 1D-myo-Inositol 3-phosphate (R07324, EC 5.5.1.4). Catalysed by myo-inositol-1-phosphate synthase: ino1 (COCCU_13645).
* Glutathione <=> Cys-Gly. Glutathione + H2O <=> Cys-Gly + L-Glutamate (R00494, EC 3.4.19.13). Catalysed by gamma-glutamyltranspeptidase / glutathione hydrolase: ggt (COCCU_10430).
* Cys-Gly <=> Glycine + L-Cysteine. Cys-Gly + H2O <=> L-Cysteine + Glycine (R00899, EC 3.4.11.1, 3.4.11.2). Catalysed by leucyl aminopeptidase: pepA (COCCU_09595); aminopeptidase N: pepN2 (COCCU_10840).
* Glutathione <=> (5-L-Glutamyl)-L-amino acid. Glutathione + L-Amino acid <=> Cys-Gly + (5-L-Glutamyl)-L-amino acid (R01262, EC 2.3.2.2). Catalysed by gamma-glutamyltranspeptidase / glutathione hydrolase: ggt.
* R-S-Glutathione <=> R-S-Cysteinylglycine. R-S-Glutathione + H2O <=> R-S-Cysteinylglycine + L-Glutamate (R03916, EC 2.3.2.2). Catalysed by gamma-glutamyltranspeptidase / glutathione hydrolase: ggt.
* R-S-Cysteinylglycine <=> S-Substituted L-cysteine. R-S-Cysteinylglycine + H2O <=> S-Substituted L-cysteine + Glycine (R04951, EC 3.4.11.1, 3.4.11.2). Catalysed by leucyl aminopeptidase: pepA; aminopeptidase N: pepN2.
* Glutathione disulfide <=> Glutathione. Hydrogen peroxide + 2 Glutathione <=> Glutathione disulfide + 2 H2O (R00274, EC 1.11.1.9). Catalysed by glutathione peroxidase: gpx1 (COCCU_11705).
* Nitroalkane <=> Nitrite. Ethylnitronate + Oxygen + Reduced FMN <=> Acetaldehyde + Nitrite + FMN + H2O (R00025, EC 1.13.12.16). Catalysed by nitronate monooxygenase: COCCU_04320.
* L-Asparagine <=> L-Aspartate. L-Asparagine + H2O <=> L-Aspartate + Ammonia (R00485, EC 3.5.1.1). Catalysed by L-asparaginase: ansB (COCCU_09335).
* Formamide <=> Ammonia. Formamide + H2O <=> Formate + Ammonia (R00524, EC 3.5.1.49). Catalysed by formamidase: amdA (COCCU_07820).
* L-Asparagine <=> L-Aspartate. ATP + L-Aspartate + L-Glutamine + H2O <=> AMP + Diphosphate + L-Asparagine + L-Glutamate (R00578, EC 6.3.5.4). Catalysed by asparagine synthase (glutamine-hydrolysing): asnB (COCCU_09570).
* ITP <=> IMP. ITP + H2O <=> IMP + Diphosphate (R00720, EC 3.6.1.66). Catalysed by XTP/dITP diphosphohydrolase: COCCU_11185.
* ITP <=> IDP. ATP + IDP <=> ADP + ITP (R00722, EC 2.7.4.6). Catalysed by nucleoside-diphosphate kinase: ndk.
* Ethanol <=> Acetaldehyde. Ethanol + NADP+ <=> Acetaldehyde + NADPH + H+ (R00746, EC 1.1.1.2). Catalysed by alcohol dehydrogenase (NADP+): adhC2 (COCCU_00940).
* Ethanol <=> Acetaldehyde. Ethanol + NAD+ <=> Acetaldehyde + NADH + H+ (R00754, EC 1.1.1.1). Catalysed by alcohol dehydrogenase, propanol-preferring: adhT, adh.
* Dolichyl phosphate D-mannose <=> GDP-mannose + Dolichyl phosphate. GDP-mannose + Dolichyl phosphate <=> GDP + Dolichyl phosphate D-mannose (R01009, EC 2.4.1.83). Catalysed by dolichol-phosphate mannosyltransferase: COCCU_07205.
* D-Ribose <=> D-Ribose 5-phosphate. ATP + D-Ribose <=> ADP + D-Ribose 5-phosphate (R01051, EC 2.7.1.15). Catalysed by ribokinase: rbsK (COCCU_10260).
* Butanal <=> Butanoyl-CoA. Butanal + CoA + NAD+ <=> Butanoyl-CoA + NADH + H+ (R01172, EC 1.2.1.10). Catalysed by acetaldehyde dehydrogenase: mhpF1, mhpF2.
* O-Acetyl-L-homoserine <=> L-Homocysteine. O-Acetyl-L-homoserine + Hydrogen sulfide <=> L-Homocysteine + Acetate (R01287, EC 2.5.1.49). Catalysed by O-acetylhomoserine (thiol)-lyase: metZ.
* Deoxycytidine <=> dCMP. dCMP + H2O <=> Deoxycytidine + Orthophosphate (R01664, EC 3.1.3.5). Catalysed by 5'-nucleotidase: yhcR; 5'-nucleotidase: nagD.
* (R)-S-Lactoylglutathione <=> (R)-Lactate. (R)-S-Lactoylglutathione + H2O <=> Glutathione + (R)-Lactate (R01736, EC 3.1.2.6). Catalysed by hydroxyacylglutathione hydrolase: COCCU_08020.
* O-Acetyl-L-homoserine <=> L-Homoserine. Acetyl-CoA + L-Homoserine <=> CoA + O-Acetyl-L-homoserine (R01776, EC 2.3.1.31). Catalysed by homoserine O-acetyltransferase/O-succinyltransferase: metX1, metX2.
* O-Acetyl-L-homoserine <=> L-Homocysteine. O-Acetyl-L-homoserine + Thiosulfate + Thioredoxin + H+ <=> L-Homocysteine + Sulfite + Thioredoxin disulfide + Acetate (R02026). Catalysed by cystathionine gamma-synthase: metB; O-acetylhomoserine (thiol)-lyase: metZ.
* Nicotinamide-beta-riboside <=> Nicotinamide D-ribonucleotide. Nicotinamide D-ribonucleotide + H2O <=> Nicotinamide-beta-riboside + Orthophosphate (R02323, EC 3.1.3.5). Catalysed by 5'-nucleotidase: yhcR; 5'-nucleotidase: nagD.
* Nicotinamide D-ribonucleotide <=> NAD+. NAD+ + H2O <=> AMP + Nicotinamide D-ribonucleotide (R00103, EC 3.6.1.22). Catalysed by NAD+ diphosphatase: nudC.
* Nicotinamide D-ribonucleotide <=> NAD+. ATP + Nicotinamide D-ribonucleotide <=> Diphosphate + NAD+ (R00137, EC 2.7.7.18). Catalysed by nicotinate-nucleotide adenylyltransferase: nadD.
* Nicotinamide D-ribonucleotide <=> Nicotinate D-ribonucleotide. Nicotinamide D-ribonucleotide + H2O <=> Nicotinate D-ribonucleotide + Ammonia (R02322, EC 3.5.1.42). Catalysed by nicotinamide-nucleotide amidase: pncC (COCCU_05125), cinA (COCCU_08585).
* Deoxyuridine <=> dUMP. dUMP + H2O <=> Deoxyuridine + Orthophosphate (R02102, EC 3.1.3.5). Catalysed by 5'-nucleotidase: yhcR; 5'-nucleotidase: nagD.
* beta-D-Fructose 6-phosphate <=> alpha-D-Glucose 6-phosphate. alpha-D-Glucose 6-phosphate <=> beta-D-Fructose 6-phosphate (R02740, EC 5.3.1.9). Catalysed by glucose-6-phosphate isomerase: pgi.
* 2-Deoxy-D-ribose 5-phosphate <=> D-Glyceraldehyde 3-phosphate. 2-Deoxy-D-ribose 5-phosphate <=> D-Glyceraldehyde 3-phosphate + Acetaldehyde (R01066, EC 4.1.2.4). Catalysed by deoxyribose-phosphate aldolase: deoC (COCCU_01855).
* 2-Deoxy-D-ribose 5-phosphate <=> Deoxyribose. 2-Deoxy-D-ribose 5-phosphate + ADP <=> Deoxyribose + ATP (R02750, EC 2.7.1.15). Catalysed by ribokinase: rbsK.
* 3-Oxoacyl-[acyl-carrier protein] <=> (3R)-3-Hydroxyacyl-[acyl-carrier protein]. (3R)-3-Hydroxyacyl-[acyl-carrier protein] + NADP+ <=> 3-Oxoacyl-[acyl-carrier protein] + NADPH + H+ (R02767, EC 1.1.1.100). Catalysed by 3-oxoacyl-[acyl-carrier protein] reductase: budC, fabG.
* UDP-N-acetylmuramoyl-L-alanine <=> UDP-N-acetylmuramoyl-L-alanyl-D-glutamate. ATP + UDP-N-acetylmuramoyl-L-alanine + D-Glutamate <=> ADP + Orthophosphate + UDP-N-acetylmuramoyl-L-alanyl-D-glutamate (R02783, EC 6.3.2.9). Catalysed by UDP-N-acetylmuramoylalanine--D-glutamate ligase: murD (COCCU_09420).
* UDP-N-acetylmuramoyl-L-alanyl-gamma-D-glutamyl-L-lysine <=> UDPMurNAc(oyl-L-Ala-D-gamma-Glu-L-Lys-D-Ala-D-Ala). ATP + UDP-N-acetylmuramoyl-L-alanyl-gamma-D-glutamyl-L-lysine + D-Alanyl-D-alanine <=> ADP + Orthophosphate + UDPMurNAc(oyl-L-Ala-D-gamma-Glu-L-Lys-D-Ala-D-Ala) (R04573, EC 6.3.2.10). Catalysed by UDP-N-acetylmuramoyl-tripeptide--D-alanyl-D-alanine ligase: murF.
* UDPMurNAc(oyl-L-Ala-D-gamma-Glu-L-Lys-D-Ala-D-Ala) <=> MurAc(oyl-L-Ala-D-gamma-Glu-L-Lys-D-Ala-D-Ala)-diphospho-undecaprenol. UDPMurNAc(oyl-L-Ala-D-gamma-Glu-L-Lys-D-Ala-D-Ala) + di-trans,poly-cis-Undecaprenyl phosphate <=> UMP + MurAc(oyl-L-Ala-D-gamma-Glu-L-Lys-D-Ala-D-Ala)-diphospho-undecaprenol (R05629, EC 2.7.8.13). Catalysed by phospho-N-acetylmuramoyl-pentapeptide-transferase: mraY.
* MurAc(oyl-L-Ala-D-gamma-Glu-L-Lys-D-Ala-D-Ala)-diphospho-undecaprenol <=> Undecaprenyl-diphospho-N-acetylmuramoyl-(N-acetylglucosamine)-L-alanyl-gamma-D-glutamyl-L-lysyl-D-alanyl-D-alanine. MurAc(oyl-L-Ala-D-gamma-Glu-L-Lys-D-Ala-D-Ala)-diphospho-undecaprenol + UDP-N-acetyl-alpha-D-glucosamine <=> Undecaprenyl-diphospho-N-acetylmuramoyl-(N-acetylglucosamine)-L-alanyl-gamma-D-glutamyl-L-lysyl-D-alanyl-D-alanine + UDP (R05662, EC 2.4.1.227). Catalysed by UDP-N-acetylglucosamine--N-acetylmuramyl-(pentapeptide) pyrophosphoryl-undecaprenol N-acetylglucosamine transferase: murG.
* Undecaprenyl-diphospho-N-acetylmuramoyl-(N-acetylglucosamine)-L-alanyl-gamma-D-glutamyl-L-lysyl-D-alanyl-D-alanine <=> Undecaprenyl-diphospho-N-acetylmuramoyl-(N-acetylglucosamine)-L-alanyl-D-isoglutaminyl-L-lysyl-D-alanyl-D-alanine. ATP + Undecaprenyl-diphospho-N-acetylmuramoyl-(N-acetylglucosamine)-L-alanyl-gamma-D-glutamyl-L-lysyl-D-alanyl-D-alanine + Ammonia <=> ADP + Orthophosphate + Undecaprenyl-diphospho-N-acetylmuramoyl-(N-acetylglucosamine)-L-alanyl-D-isoglutaminyl-L-lysyl-D-alanyl-D-alanine (R05030, EC 6.3.5.13). Catalysed by lipid II isoglutaminyl synthase (glutamine-hydrolysing): COCCU_01395; lipid II isoglutaminyl synthase (glutamine-hydrolysing): COCCU_01400.
* XTP <=> Xanthosine 5'-phosphate. XTP + H2O <=> Xanthosine 5'-phosphate + Diphosphate (R02720, EC 3.6.1.66). Catalysed by XTP/dITP diphosphohydrolase: COCCU_11185.
* Pantetheine <=> Pantetheine 4'-phosphate. ATP + Pantetheine <=> ADP + Pantetheine 4'-phosphate (R02971, EC 2.7.1.33). Catalysed by type I pantothenate kinase: coaA.
* UDP-N-acetylmuramoyl-L-alanine <=> UDP-N-acetylmuramate. ATP + UDP-N-acetylmuramate + L-Alanine <=> ADP + Orthophosphate + UDP-N-acetylmuramoyl-L-alanine (R03193, EC 6.3.2.8). Catalysed by UDP-N-acetylmuramate--alanine ligase: murC (COCCU_09405).
* O-Acetyl-L-homoserine <=> L-Cystathionine. O-Acetyl-L-homoserine + L-Cysteine <=> L-Cystathionine + Acetate (R03217, EC 2.5.1.48). Catalysed by cystathionine gamma-synthase: metB.
* 3-Hydroxyphenylacetate <=> 3,4-Dihydroxyphenylacetate. 3-Hydroxyphenylacetate + Oxygen + NADH + H+ <=> 3,4-Dihydroxyphenylacetate + NAD+ + H2O (R03299, EC 1.14.14.9). Catalysed by 4-hydroxyphenylacetate 3-monooxygenase: nphA1.
* 2-Carboxy-2,5-dihydro-5-oxofuran-2-acetate <=> 3-Carboxy-cis,cis-muconate (R03307, EC 5.5.1.2). Catalysed by 3-carboxy-cis,cis-muconate cycloisomerase: pcaB (COCCU_10725).
* 3-Carboxy-cis,cis-muconate <=> 3,4-Dihydroxybenzoate. 3,4-Dihydroxybenzoate + Oxygen <=> 3-Carboxy-cis,cis-muconate (R01631, EC 1.13.11.3). Catalysed by protocatechuate 3,4-dioxygenase, alpha subunit: pcaG (COCCU_10730); protocatechuate 3,4-dioxygenase, beta subunit: pcaH (COCCU_10735).
* 3-(2,3-Dihydroxyphenyl)propanoate <=> 2-Hydroxy-6-oxonona-2,4-diene-1,9-dioate. 3-(2,3-Dihydroxyphenyl)propanoate + Oxygen <=> 2-Hydroxy-6-oxonona-2,4-diene-1,9-dioate (R04376, EC 1.13.11.16). Catalysed by 2,3-dihydroxyphenylpropionate 1,2-dioxygenase: mhpB.
* 2-Carboxy-2,5-dihydro-5-oxofuran-2-acetate <=> 2-Oxo-2,3-dihydrofuran-5-acetate. 2-Carboxy-2,5-dihydro-5-oxofuran-2-acetate <=> 2-Oxo-2,3-dihydrofuran-5-acetate + CO2 (R03470, EC 4.1.1.44). Catalysed by 4-carboxymuconolactone decarboxylase: COCCU_10720.
* Carbamate <=> Carbamoyl phosphate. ATP + Carbamate <=> ADP + Carbamoyl phosphate (R01395, EC 6.3.5.5). Catalysed by carbamoyl-phosphate synthase large subunit: COCCU_06645, carB; carbamoyl-phosphate synthase small subunit: carA.
* D-Allose 6-phosphate <=> D-Allulose 6-phosphate (R09030, EC 5.3.1.6). Catalysed by ribose 5-phosphate isomerase B: rpiB.
* L-Selenocysteine <=> L-Alanine + Hydrogen selenide. L-Selenocysteine + Reduced acceptor <=> Hydrogen selenide + L-Alanine + Acceptor (R03599, EC 4.4.1.16). Catalysed by cysteine desulfurase / selenocysteine lyase: csd (COCCU_07630).
* Glutaminyl-tRNA <=> L-Glutamyl-tRNA(Gln). Glutaminyl-tRNA + L-Glutamate + Orthophosphate + ADP <=> L-Glutamyl-tRNA(Gln) + L-Glutamine + ATP + H2O (R03905, EC 6.3.5.7). Catalysed by aspartyl-tRNA(Asn)/glutamyl-tRNA(Gln) amidotransferase subunit A: gatA1 (COCCU_05950); aspartyl-tRNA(Asn)/glutamyl-tRNA(Gln) amidotransferase subunit B: gatB (COCCU_06015); aspartyl-tRNA(Asn)/glutamyl-tRNA(Gln) amidotransferase subunit C: gatC (COCCU_05945).
* 2-Hydroxyglutarate <=> 2-Hydroxyglutaryl-CoA. Acetyl-CoA + 2-Hydroxyglutarate <=> Acetate + 2-Hydroxyglutaryl-CoA (R04000, EC 2.8.3.12). Catalysed by glutaconate CoA-transferase, subunit A: catI (COCCU_00995); glutaconate CoA-transferase, subunit B: catJ (COCCU_01000).
* 2-Methylbut-2-enoyl-CoA <=> (S)-2-Methylbutanoyl-CoA. (S)-2-Methylbutanoyl-CoA + Acceptor <=> 2-Methylbut-2-enoyl-CoA + Reduced acceptor (R03172, EC 1.3.8.7). Catalysed by acyl-CoA dehydrogenase: COCCU_01035.
* 3-(3-Hydroxyphenyl)propanoic acid <=> 3-(2,3-Dihydroxyphenyl)propanoate. 3-(3-Hydroxyphenyl)propanoic acid + Oxygen + NADH + H+ <=> 3-(2,3-Dihydroxyphenyl)propanoate + H2O + NAD+ (R06786, EC 1.14.13.127). Catalysed by 3-(3-hydroxy-phenyl)propionate hydroxylase: mhpA1, mhpA2, mhpA3.
* Phenylpropanoate <=> cis-3-(Carboxy-ethyl)-3,5-cyclo-hexadiene-1,2-diol. Phenylpropanoate + Oxygen + NADH + H+ <=> cis-3-(Carboxy-ethyl)-3,5-cyclo-hexadiene-1,2-diol + NAD+ (R06782, EC 1.14.12.19). Catalysed by 3-phenylpropionate/trans-cinnamate dioxygenase ferredoxin reductase component: andAa1, thcD2; 3-phenylpropionate/trans-cinnamate dioxygenase subunit alpha: hcaE; 3-phenylpropionate/trans-cinnamate dioxygenase ferredoxin component: hcaC, bnzC.
* cis-3-(Carboxy-ethyl)-3,5-cyclo-hexadiene-1,2-diol <=> 3-(2,3-Dihydroxyphenyl)propanoate. cis-3-(Carboxy-ethyl)-3,5-cyclo-hexadiene-1,2-diol + NAD+ <=> 3-(2,3-Dihydroxyphenyl)propanoate + NADH + H+ (R06784, EC 1.3.1.87). Catalysed by 2,3-dihydroxy-2,3-dihydrophenylpropionate dehydrogenase: bphB.
* L-Selenocysteine <=> L-Selenocystathionine. O-Phosphorylhomoserine + L-Selenocysteine <=> L-Selenocystathionine + Orthophosphate (R04944, EC 2.5.1.48). Catalysed by cystathionine gamma-synthase: metB.
* L-Selenocystathionine <=> Selenohomocysteine. L-Selenocystathionine + H2O <=> Selenohomocysteine + Ammonia + Pyruvate (R04941, EC 4.4.1.13). Catalysed by cysteine-S-conjugate beta-lyase: patB.
* Selenohomocysteine <=> L-Selenomethionine. Selenohomocysteine + 5-Methyltetrahydropteroyltri-L-glutamate <=> L-Selenomethionine + Tetrahydropteroyltri-L-glutamate (R09365, EC 2.1.1.14). Catalysed by 5-methyltetrahydropteroyltriglutamate--homocysteine methyltransferase: metE, xecA1.
* L-Selenomethionine <=> Selenomethionyl-tRNA(Met). ATP + L-Selenomethionine + tRNA(Met) <=> AMP + Diphosphate + Selenomethionyl-tRNA(Met) (R04773, EC 6.1.1.10). Catalysed by methionyl-tRNA synthetase: metG (COCCU_04165).
* L-Selenocysteine <=> L-Selenocystathionine. O-Succinyl-L-homoserine + L-Selenocysteine <=> L-Selenocystathionine + Succinate (R04946, EC 2.5.1.48). Catalysed by cystathionine gamma-synthase: metB.
* D-Urobilinogen <=> Bilirubin beta-diglucuronide. Bilirubin beta-diglucuronide + 2 H2O + 3 Reduced acceptor <=> D-Urobilinogen + 2 D-Glucuronate + 3 Acceptor (R04979, EC 3.2.1.31). Catalysed by beta-glucuronidase: uidA.
* trans-3-Chloroallyl aldehyde <=> trans-3-Chloro-2-propene-1-ol. trans-3-Chloro-2-propene-1-ol + NAD+ <=> trans-3-Chloroallyl aldehyde + NADH + H+ (R05233, EC 1.1.1.1). Catalysed by alcohol dehydrogenase, propanol-preferring: adhT, adh.
* cis-3-Chloroallyl aldehyde <=> cis-3-Chloro-2-propene-1-ol. cis-3-Chloro-2-propene-1-ol + NAD+ <=> cis-3-Chloroallyl aldehyde + NADH + H+ (R05234, EC 1.1.1.1). Catalysed by alcohol dehydrogenase, propanol-preferring: adhT, adh.
* Chloroacetic acid <=> Glycolate. Chloroacetic acid + H2O <=> Glycolate + Hydrochloric acid (R05287, EC 3.8.1.2). Catalysed by 2-haloacid dehalogenase: hdl_IVa (COCCU_14175).
* 2-Chloromaleylacetate <=> 2-Maleylacetate. 2-Chloromaleylacetate + NADH <=> 2-Maleylacetate + NAD+ + Cl- (R05355, EC 1.3.1.32). Catalysed by maleylacetate reductase: tfdF1, tfdF2.
* 4-Chlorophenol <=> 4-Chlorocatechol. 4-Chlorophenol + Oxygen + NADPH + H+ <=> 4-Chlorocatechol + NADP+ + H2O (R05441, EC 1.14.13.20). Catalysed by 2,4-dichlorophenol 6-monooxygenase: tfdB1 (COCCU_00115), tfdB2 (COCCU_00185).
* Phenanthrene-3,4-diol <=> 2-Hydroxy-2H-benzo[h]chromene-2-carboxylate. Phenanthrene-3,4-diol + Oxygen <=> 2-Hydroxy-2H-benzo[h]chromene-2-carboxylate (R05650, EC 1.13.11.-). Catalysed by extradiol dioxygenase: bphC2 (COCCU_04925).
* (R)-Lipoate <=> Lipoyl-AMP. ATP + (R)-Lipoate <=> Diphosphate + Lipoyl-AMP (R07770, EC 6.3.1.20). Catalysed by lipoate---protein ligase: lplA.
* 2-Fluorobenzoate <=> 2-Fluorocyclohexadiene-cis,cis-1,2-diol-1-carboxylate. 2-Fluorobenzoate + NADH + H+ + Oxygen <=> 2-Fluorocyclohexadiene-cis,cis-1,2-diol-1-carboxylate + NAD+ (R08100, EC 1.14.12.10). Catalysed by benzoate/toluate 1,2-dioxygenase subunit alpha: cbdA; benzoate/toluate 1,2-dioxygenase subunit beta: cbdB1; benzoate/toluate 1,2-dioxygenase reductase component: benC.
* 3-Fluorobenzoate <=> 5-Fluorocyclohexadiene-cis,cis-1,2-diol-1-carboxylate. 3-Fluorobenzoate + NADH + H+ + Oxygen <=> 5-Fluorocyclohexadiene-cis,cis-1,2-diol-1-carboxylate + NAD+ (R08109, EC 1.14.12.10). Catalysed by benzoate/toluate 1,2-dioxygenase subunit alpha: cbdA; benzoate/toluate 1,2-dioxygenase subunit beta: cbdB1; benzoate/toluate 1,2-dioxygenase reductase component: benC.
* 5-Fluorocyclohexadiene-cis,cis-1,2-diol-1-carboxylate <=> 4-Fluorocatechol. 5-Fluorocyclohexadiene-cis,cis-1,2-diol-1-carboxylate + NAD+ <=> 4-Fluorocatechol + NADH + CO2 + H+ (R08112, EC 1.3.1.25). Catalysed by dihydroxycyclohexadiene carboxylate dehydrogenase: lvr2.
* 4-Fluorocatechol <=> 3-Fluoro-cis,cis-muconate. 4-Fluorocatechol + Oxygen <=> 3-Fluoro-cis,cis-muconate (R08115, EC 1.13.11.1). Catalysed by catechol 1,2-dioxygenase: npcC2, clcA2, clcA3.
* 3-Fluoro-cis,cis-muconate <=> 4-Fluoromuconolactone (R08116, EC 5.5.1.1). Catalysed by muconate cycloisomerase: catB.
* 4-Fluorobenzoate <=> 4-Fluorocyclohexadiene-cis,cis-1,2-diol-1-carboxylate. 4-Fluorobenzoate + NADH + H+ + Oxygen <=> 4-Fluorocyclohexadiene-cis,cis-1,2-diol-1-carboxylate + NAD+ (R08110, EC 1.14.12.10). Catalysed by benzoate/toluate 1,2-dioxygenase subunit alpha: cbdA; benzoate/toluate 1,2-dioxygenase subunit beta: cbdB1; benzoate/toluate 1,2-dioxygenase reductase component: benC.
* 4-Fluorocyclohexadiene-cis,cis-1,2-diol-1-carboxylate <=> 4-Fluorocatechol. 4-Fluorocyclohexadiene-cis,cis-1,2-diol-1-carboxylate + NAD+ <=> 4-Fluorocatechol + NADH + CO2 + H+ (R08113, EC 1.3.1.25). Catalysed by dihydroxycyclohexadiene carboxylate dehydrogenase: lvr2.
* Linamarin <=> Acetone cyanohydrin. Linamarin + H2O <=> Acetone cyanohydrin + beta-D-Glucose (R10040, EC 3.2.1.21). Catalysed by beta-glucosidase: bglX.
* Propan-2-ol <=> Acetone. Propan-2-ol + NAD+ <=> Acetone + NADH + H+ (R10703, EC 1.1.1.-). Catalysed by alcohol dehydrogenase: yjmD (COCCU_04935).
* (S)-2-Aminobutanoate <=> 2-Oxobutanoate. (S)-2-Aminobutanoate + 2-Oxoglutarate <=> 2-Oxobutanoate + L-Glutamate (R10991, EC 2.6.1.42). Catalysed by branched-chain amino acid aminotransferase: ilvE1.
* (R)-Lipoate <=> Enzyme N6-(lipoyl)lysine. ATP + (R)-Lipoate + [Lipoyl-carrier protein]-L-lysine <=> Protein N6-(lipoyl)lysine + AMP + Diphosphate (R11143, EC 6.3.1.20). Catalysed by lipoate---protein ligase: lplA.
* (R)-Lipoate <=> Lipoylprotein. ATP + (R)-Lipoate + Glycine cleavage system H <=> Lipoylprotein + AMP + Diphosphate (R12433, EC 6.3.1.20). Catalysed by lipoate---protein ligase: lplA.
* Dihydrolipoate <=> Dihydrolipoyl-AMP. ATP + Dihydrolipoate <=> Dihydrolipoyl-AMP + Diphosphate (R12434). Catalysed by lipoate---protein ligase: lplA.
* Daidzin <=> Daidzein. Daidzin + H2O <=> Daidzein + beta-D-Glucose (R13051, EC 3.2.1.21). Catalysed by beta-glucosidase: bglX.
* 2-Aminoethylphosphonate <=> Phosphonoacetaldehyde. 2-Aminoethylphosphonate + Oxygen + H2O <=> Phosphonoacetaldehyde + Ammonia + Hydrogen peroxide (R13389, EC 1.5.3.27). Catalysed by 2-(methylaminoethyl)phosphonate oxidase: COCCU_10200.

[Other genes on the map]
* atpB (COCCU_05730): ATP synthase subunit a [K02108]
* atpF (COCCU_05740): ATP synthase subunit b [K02109]
* atpE (COCCU_05735): ATP synthase subunit c [K02110]
* atpA (COCCU_05750): ATP synthase subunit alpha [K02111; EC 7.1.2.2, 7.2.2.1]
* atpD (COCCU_05760): ATP synthase subunit beta [K02112; EC 7.1.2.2, 7.2.2.1]
* atpH (COCCU_05745): ATP synthase subunit delta [K02113]
* atpC (COCCU_05765): ATP synthase epsilon chain [K02114]
* atpG (COCCU_05755): ATP synthase gamma chain [K02115]
* ctaD1 (COCCU_11270): Cytochrome c oxidase subunit 1 [K02274; EC 7.1.1.9]
* ctaD2 (COCCU_13020): Cytochrome c oxidase subunit 1 [K02274; EC 7.1.1.9]
* ctaC (COCCU_09565): Cytochrome c oxidase subunit 2 precursor [K02275; EC 7.1.1.9]
* ctaE (COCCU_09555): Cytochrome c oxidase subunit 3 [K02276; EC 7.1.1.9]
* nagB (COCCU_11000): Glucosamine-6-phosphate deaminase [K02564; EC 3.5.99.6]
* pbpB2 (COCCU_09440): Penicillin-binding protein PbpB [K03587; EC 3.4.16.4]
* COCCU_07110: NADH dehydrogenase-like protein [K03885; EC 1.6.5.9]
* qcrC (COCCU_09550): Menaquinol-cytochrome c reductase cytochrome c subunit [K03889; EC 7.1.1.8]
* aioB (COCCU_09545): Arsenite oxidase subunit AioB precursor [K03890; EC 7.1.1.8]
* petB (COCCU_09540): Cytochrome b6 [K03891; EC 7.1.1.8]
* pbpA (COCCU_00240): Penicillin-binding protein A [K05364]
* dacB (COCCU_12135): D-alanyl-D-alanine carboxypeptidase DacB precursor [K07259; EC 3.4.16.4, 3.4.21.-]
* aftA (COCCU_01115): Arabinofuranosyltransferase AftA [K13686; EC 2.4.2.46]
* COCCU_13190: hypothetical protein [K13687; EC 2.4.2.-]
* desA2 (COCCU_03430): Stearoyl-CoA 9-desaturase [K22769; EC 1.14.19.-]
* COCCU_03425: Stearoyl-CoA 9-desaturase electron transfer partner [K22770]
* ctaF (COCCU_09560): Cytochrome c oxidase polypeptide 4 [K27109; EC 7.1.1.9]
* lytR (COCCU_03305): Transcriptional regulator LytR [K27775]
* COCCU_14560: Ureidoglycolate lyase [K29029; EC 5.3.2.2]

[Modules complete in this genome]
* Lysine biosynthesis, DAP dehydrogenase pathway, aspartate => lysine (M00526)
* Valine/isoleucine biosynthesis, pyruvate => valine / 2-oxobutanoate => isoleucine (M00019)
* Serine biosynthesis, glycerate-3P => serine (M00020)
* Cysteine biosynthesis, serine => cysteine (M00021)
* Shikimate pathway, phosphoenolpyruvate + erythrose-4P => chorismate (M00022)
* Tryptophan biosynthesis, chorismate => tryptophan (M00023)
* Tetrahydrofolate biosynthesis, GTP => THF (M00126)
* C10-C20 isoprenoid biosynthesis, bacteria (M00364)
* C10-C20 isoprenoid biosynthesis, archaea (M00365)
* Histidine biosynthesis, PRPP => histidine (M00026)
* Ornithine biosynthesis, glutamate => ornithine (M00028)
* De novo purine biosynthesis, PRPP + glutamine => IMP (M00048)
* Adenine ribonucleotide biosynthesis, IMP => ADP,ATP (M00049)
* Guanine ribonucleotide biosynthesis, IMP => GDP,GTP (M00050)
* Pyrimidine ribonucleotide biosynthesis, UMP => UDP/UTP,CDP/CTP (M00052)
* Deoxyribonucleotide biosynthesis, ADP/GDP/CDP/UDP => dATP/dGTP/dCTP/dUTP (M00053)
* beta-Oxidation, acyl-CoA synthesis (M00086)
* C1-unit interconversion, prokaryotes (M00140)
* Citrate cycle, first carbon oxidation, oxaloacetate => 2-oxoglutarate (M00010)
* Citrate cycle, second carbon oxidation, 2-oxoglutarate => oxaloacetate (M00011)
* Glyoxylate cycle (M00012)
* Glycolysis, core module involving three-carbon compounds (M00002)
* Gluconeogenesis, oxaloacetate => fructose-6P (M00003)
* Pentose phosphate pathway (Pentose phosphate cycle) (M00004)
* PRPP biosynthesis, ribose-5P => PRPP (M00005)
* Pentose phosphate pathway, oxidative phase, glucose-6P => ribulose-5P (M00006)
* Glycolysis (Embden-Meyerhof pathway), glucose => pyruvate (M00001)
* Pantothenate biosynthesis, valine/L-aspartate => pantothenate (M00119)
* Pentose phosphate pathway, non-oxidative phase, fructose-6P => ribose-5P (M00007)
* Citrate cycle (TCA cycle, Krebs cycle) (M00009)
* Proline biosynthesis, glutamate => proline (M00015)
* Lysine biosynthesis, succinyl-DAP pathway, aspartate => lysine (M00016)
* Methionine biosynthesis, aspartate => homoserine => methionine (M00017)
* Threonine biosynthesis, aspartate => homoserine => threonine (M00018)
* Coenzyme A biosynthesis, pantothenate => CoA (M00120)
* C5 isoprenoid biosynthesis, non-mevalonate pathway (M00096)
* Trans-cinnamate degradation, trans-cinnamate => acetyl-CoA (M00545)
* Cytochrome bc1 complex respiratory unit (M00151)
* Cytochrome c oxidase, prokaryotes (M00155)
* UDP-Glc biosynthesis, Glc => UDP-Glc (M00549)
* Glycine cleavage system (M00621)
* Benzoate degradation, benzoate => catechol / methylbenzoate => methylcatechol (M00551)
* Catechol ortho-cleavage, catechol => 3-oxoadipate (M00568)
* Isoleucine biosynthesis, threonine => 2-oxobutanoate => isoleucine (M00570)
* F-type ATPase, prokaryotes and chloroplasts (M00157)
* Phosphate acetyltransferase-acetate kinase pathway, acetyl-CoA => acetate (M00579)
* Leucine biosynthesis, 2-oxoisovalerate => 2-oxoisocaproate (M00432)
* Fatty acid biosynthesis, elongation (M00083)
* CAM (Crassulacean acid metabolism), dark (M00168)
* Pyruvate oxidation, pyruvate => acetyl-CoA (M00307)
* Arginine biosynthesis, ornithine => arginine (M00844)
* dTDP-L-Rha biosynthesis, Glc-1P => dTDP-L-Rha (M00793)
* Lipoic acid biosynthesis, plants and bacteria, octanoyl-ACP => dihydrolipoyl-E2/H (M00881)
* Pyrimidine deoxyribonucleotide biosynthesis, UDP => dTTP (M00938)
* Proline degradation, proline => glutamate (M00970)
* Guanine ribonucleotide degradation, GMP => Urate (M00959)
* Heme biosynthesis, bacteria, glutamyl-tRNA => coproporphyrin III => heme (M00926)
* UDP-GlcNAc biosynthesis, prokaryotes, Fru-6P => UDP-GlcNAc (M00909)
* Adenine ribonucleotide degradation, AMP => Urate (M00958)
* Pyridoxal phosphate biosynthesis, R5P + glyceraldehyde-3P + glutamine => pyridoxal-P (M00916)
* Thiamine salvage pathway, HMP/HET => TMP (M00899)
* UDP-MurNAc biosynthesis, Fru-6P => UDP-MurNAc (M00995)
* Galactofuranan biosynthesis, decaprenyl phosphate + UDP-GlcNAc (+ dTDP-Rha/UDP-Galf) => GL-5 (M00888)
* UDP-ManNAcA biosynthesis, UDP-GlcNAc => UDP-ManNAcA (M01014)
* Mycolic acid biosynthesis, meromycolic acid + alpha-carboxyacyl-CoA + trehalose => TMM => TDM/mAGP/GMM (M00887)
* UDP-Galf biosynthesis, UDP-Glc => UDP-Galf (M01004)
* Methylcitrate cycle (M00982)
* GDP-Man biosynthesis, Fru-6P => GDP-Man (M01000)

[Related pathways]
* Glycolysis / Gluconeogenesis; Citrate cycle (TCA cycle); Pentose phosphate pathway; Pentose and glucuronate interconversions; Fructose and mannose metabolism; Galactose metabolism; Ascorbate and aldarate metabolism; Fatty acid biosynthesis; Fatty acid degradation; Ubiquinone and other terpenoid-quinone biosynthesis; Oxidative phosphorylation; Arginine biosynthesis; Purine metabolism; Pyrimidine metabolism; Alanine, aspartate and glutamate metabolism; Glycine, serine and threonine metabolism; Monobactam biosynthesis; Cysteine and methionine metabolism; Valine, leucine and isoleucine degradation; Valine, leucine and isoleucine biosynthesis; Lysine biosynthesis; Lysine degradation; Arginine and proline metabolism; Carbapenem biosynthesis; Histidine metabolism; Tyrosine metabolism; Phenylalanine metabolism; Chlorocyclohexane and chlorobenzene degradation; Benzoate degradation; Fluorobenzoate degradation; Tryptophan metabolism; Phenylalanine, tyrosine and tryptophan biosynthesis; Novobiocin biosynthesis; beta-Alanine metabolism; Taurine and hypotaurine metabolism; Selenocompound metabolism; Cyanoamino acid metabolism; D-Amino acid metabolism; Glutathione metabolism; Starch and sucrose metabolism; Other types of O-glycan biosynthesis; Mannose type O-glycan biosynthesis; Amino sugar and nucleotide sugar metabolism; Streptomycin biosynthesis; Polyketide sugar unit biosynthesis; Acarbose and validamycin biosynthesis; O-Antigen nucleotide sugar biosynthesis; O-Antigen repeat unit biosynthesis; Exopolysaccharide biosynthesis; Peptidoglycan biosynthesis; Teichoic acid biosynthesis; Glycerolipid metabolism; Inositol phosphate metabolism; Glycerophospholipid metabolism; Pyruvate metabolism; Dioxin degradation; Xylene degradation; Toluene degradation; Polycyclic aromatic hydrocarbon degradation; Chloroalkane and chloroalkene degradation; Naphthalene degradation; Aminobenzoate degradation; Glyoxylate and dicarboxylate metabolism; Propanoate metabolism; Styrene degradation; Butanoate metabolism; C5-Branched dibasic acid metabolism; One carbon pool by folate; Methane metabolism; Carbon fixation by Calvin cycle; Other carbon fixation pathways; Thiamine metabolism; Riboflavin metabolism; Vitamin B6 metabolism; Nicotinate and nicotinamide metabolism; Pantothenate and CoA biosynthesis; Biotin metabolism; Lipoic acid metabolism; Folate biosynthesis; Porphyrin metabolism; Terpenoid backbone biosynthesis; Limonene degradation; Nitrogen metabolism; Sulfur metabolism; Caprolactam degradation; Degradation of flavonoids; Steroid degradation; Biosynthesis of various antibiotics; Biosynthesis of various plant secondary metabolites; Biosynthesis of unsaturated fatty acids; Biosynthesis of siderophore group nonribosomal peptides
